One subsystem of AGORA2 Salmonella enterica subsp enterica serovar Kentucky str CDC 191, a genome-scale metabolic model of Salmonella enterica subsp enterica serovar Kentucky str CDC 191, version 2.01: 12 reactions and 21 genes.

reaction | equation | compartment | EC | gene rule | PMID
S-Alkyl-L-cysteine S-oxide alkyl-sulfenate-lyase | S-Alkyl-L-cysteine S-oxide <-> 2-aminoacrylic acid + Alkyl sulfenate | cytosol | - | WP_000130270.1 or SEKB_RS10480 | -
thiol-containing-reductant:hydroperoxide oxidoreductase | 2 Aryl thiol + Hydroperoxide <-> H2O + alcohol + Oxidized thiol-containing reductant (R-S-S-R) | cytosol | - | WP_001068686.1 or WP_000152297.1 | -
2-mercaptoethanesulfonate,acetoacetate:NADP+ oxidoreductase | Acetoacetate + Coenzyme M + NADP+ <-> CO2 + NADPH + 2-(2-Oxopropylthio)ethanesulfonate | cytosol | - | WP_000537406.1 | -
S-Methyl-3-phospho-1-thio-D-glycerate phosphohydrolase | H2O + S-Methyl-3-phospho-1-thio-D-glycerate <-> H+ + S-Methyl-1-thio-D-glycerate + phosphate | cytosol | - | WP_000359652.1 or SEKB_RS14300 | -
Sulfoacetaldehyde acetyltransferase | phosphate + Sulfoacetaldehyde -> Acetyl phosphate + H+ + Sulfite | cytosol | 2.3.3.15 | WP_000132752.1 or SEKB_RS13055 | -
sulfite reductase (NADPH2) | 3 H2O + Hydrogen sulfide + 3 NADP+ <-> 5 H+ + 3 NADPH + Sulfite | cytosol | 1.8.2.2 | SEKB_RS07355 and SEKB_RS07350 | -
Thiosulfate Sulfurtransferase | hydrogen cyanide + thiosulfate(2-) <-> H+ + Sulfite + thiocyanate | cytosol | 2.8.1.1 | SEKB_RS14505 | -
Thiosulfate thiol sulfurtransferase | 2 Reduced glutathione + thiosulfate(2-) <-> Oxidized glutathione + Hydrogen sulfide + Sulfite | cytosol | - | SEKB_RS15240 or WP_000143857.1 | -
Sulfate adenyltransferase | ATP + GTP + H2O + sulfate -> 5-adenylyl sulfate(2-) + GDP + phosphate + Diphosphate | cytosol | 2.7.7.4 | SEKB_RS07285 and (WP_000372384.1 or SEKB_RS07290) | -
3-Phosphoadenylylsulfate:triglucosyl-1-O-alkyl-2-O-acylglycerol 6-sulfotransferase | alpha-D-Glucosyl-1,6-alpha-D-glucosyl-1,6-alpha-D-glucosyl-1,3-1-O- alkyl-2-O-acylglycerol + Phosphoadenosine phosphosulfate <-> 6-Sulfo-alpha-D-glucosyl-1,6-alpha-D-glucosyl-1,6-alpha-D-glucosyl- 1,3-1-O-alkyl-2-O-acylglycerol + H+ + adenosine 3,5-bismonophosphate(4-) | cytosol | - | WP_000460265.1 or WP_000899644.1 | -
AMP,sulfite:thioredoxin-disulfide oxidoreductase(adenosine-5-phosphosulfate-forming) | H2O + Phosphoadenosine phosphosulfate + Reduced thioredoxin -> AMP + 2 H+ + phosphate + Sulfite + Oxidized thioredoxin | cytosol | 1.8.4.10 | SEKB_RS07345 and unknown gene | -
Thioredoxin reductase (EC 1.8.1.9) | H+ + NADPH + Oxidized thioredoxin <-> NADP+ + Reduced thioredoxin | cytosol | 1.8.1.9 | SEKB_RS06590 | -

Genes: WP_000130270.1, SEKB_RS10480, WP_001068686.1, WP_000152297.1, WP_000537406.1, WP_000359652.1, SEKB_RS14300, SEKB_RS07345, WP_000132752.1, SEKB_RS13055, SEKB_RS07285, WP_000372384.1, SEKB_RS07290, SEKB_RS07355, SEKB_RS07350, WP_000460265.1, WP_000899644.1, SEKB_RS14505, SEKB_RS06590, SEKB_RS15240, WP_000143857.1

Subsystem: Sulfur metabolism